Fatty acid elongation in Thermobacillus composti KWC4
Subsystem of KBase model GCF_000227705.2, a genome-scale metabolic model of Thermobacillus composti KWC4. It holds 12 reactions and 2 genes.
The model file names no subsystems; reactions are grouped by the subsystem or pathway that their identifiers have in BiGG, VMH, KEGG or MetaCyc, so a group may be only a fragment of its pathway.

1. (S)-3-Hydroxyhexadecanoyl-CoA:NAD+ oxidoreductase, EC 1.1.1.211, 1.1.1.35
   NAD + (S)-3-Hydroxyhexadecanoyl-CoA <=> NADH + H+ + 3-Oxopalmitoyl-CoA  (cytosol)
   Genes: THECO_RS08835

2. myristoyl-CoA:acetylCoA C-myristoyltransferase, EC 2.3.1.155, 2.3.1.16
   Acetyl-CoA + Myristoyl-CoA <=> CoA + 3-Oxopalmitoyl-CoA  (cytosol)
   Genes: THECO_RS02015

3. Hexanoyl-CoA:acetyl-CoA C-acyltransferase, EC 2.3.1.16
   Acetyl-CoA + Hexanoyl-CoA <=> CoA + 3-Oxooctanoyl-CoA  (cytosol)
   Genes: THECO_RS02015

4. (S)-Hydroxyoctanoyl-CoA:NAD+ oxidoreductase, EC 1.1.1.211, 1.1.1.35
   NAD + (S)-Hydroxyoctanoyl-CoA <=> NADH + H+ + 3-Oxooctanoyl-CoA  (cytosol)
   Genes: THECO_RS08835

5. (S)-3-Hydroxytetradecanoyl-CoA:NAD+ oxidoreductase, EC 1.1.1.211, 1.1.1.35
   NAD + (S)-3-Hydroxytetradecanoyl-CoA <=> NADH + H+ + 3-Oxotetradecanoyl-CoA  (cytosol)
   Genes: THECO_RS08835

6. Lauroyl-CoA:acetyl-CoA C-acyltransferase, EC 2.3.1.16
   Acetyl-CoA + Lauroyl-CoA <=> CoA + 3-Oxotetradecanoyl-CoA  (cytosol)
   Genes: THECO_RS02015

7. (S)-Hydroxydecanoyl-CoA:NAD+ oxidoreductase, EC 1.1.1.211, 1.1.1.35
   NAD + (S)-Hydroxydecanoyl-CoA <=> NADH + H+ + 3-Oxodecanoyl-CoA  (cytosol)
   Genes: THECO_RS08835

8. Octanoyl-CoA:acetyl-CoA C-acyltransferase, EC 2.3.1.16
   Acetyl-CoA + Octanoyl-CoA <=> CoA + 3-Oxodecanoyl-CoA  (cytosol)
   Genes: THECO_RS02015

9. Decanoyl-CoA:acetyl-CoA C-acyltransferase, EC 2.3.1.16
   Acetyl-CoA + Decanoyl-CoA <=> CoA + 3-Oxododecanoyl-CoA  (cytosol)
   Genes: THECO_RS02015

10. (S)-3-Hydroxydodecanoyl-CoA:NAD+ oxidoreductase, EC 1.1.1.211, 1.1.1.35
   NAD + (S)-3-Hydroxydodecanoyl-CoA <=> NADH + H+ + 3-Oxododecanoyl-CoA  (cytosol)
   Genes: THECO_RS08835

11. (S)-Hydroxyhexanoyl-CoA:NAD+ oxidoreductase, EC 1.1.1.211, 1.1.1.35
   NAD + (S)-Hydroxyhexanoyl-CoA <=> NADH + H+ + 3-Oxohexanoyl-CoA  (cytosol)
   Genes: THECO_RS08835

12. butanoyl-CoA:acetyl-CoA C-butanoyltransferase, EC 2.3.1.16, 2.3.1.9
   Acetyl-CoA + Butyryl-CoA <=> CoA + 3-Oxohexanoyl-CoA  (cytosol)
   Genes: THECO_RS02015 or THECO_RS02015

Genes: THECO_RS08835, THECO_RS02015